Transport, Outer Membrane in an organism or community that the file does not name
Subsystem of completeGapfilledEcoliModel (Tjmoutinho/CANYUNs), a genome-scale metabolic model of an organism or community that the file does not name. It holds 50 reactions and 35 genes.
The model file names no subsystems; reactions are grouped by the subsystem or pathway that their identifiers have in BiGG, VMH, KEGG or MetaCyc, so a group may be only a fragment of its pathway.

- 1,4-alpha-D-glucan [extracellular space] → 1,4-alpha-D-glucan [periplasm]. 1,4-alpha-D-glucan transport via diffusion (extracellular to periplasm) irreversible (EC 2.4.1.161), encoded by fig_511145_12_peg_4151_b4036_VBIEscCol129921_4151_.
- 2-Dehydro-D-gluconate [extracellular space] ⇌ 2-Dehydro-D-gluconate [periplasm]. Ketogluconate transport via diffusion  extracellular to periplasm, no gene assigned.
- 3,4-Dihydroxybenzoate [extracellular space] ⇌ 3,4-Dihydroxybenzoate [periplasm]. 3,4DHBZt2, no gene assigned.
- 3-Methylbutanoic acid [extracellular space] ⇌ 3-Methylbutanoic acid [periplasm]. 3-methylbutanoic acid transport via diffusion (extracellular to periplasm), encoded by fig_511145_12_peg_2703_b2605_VBIEscCol129921_2703_ or fig_511145_12_peg_3665_b3552_VBIEscCol129921_3665_.
- 4-Hydroxybenzaldehyde [extracellular space] ⇌ 4-Hydroxybenzaldehyde [periplasm]. 4-hydroxybenzaldehyde transport via diffusion (extracellular to periplasm), encoded by fig_511145_12_peg_2703_b2605_VBIEscCol129921_2703_ or fig_511145_12_peg_3665_b3552_VBIEscCol129921_3665_.
- 4-Hydroxybenzoate [extracellular space] ⇌ 4-Hydroxybenzoate [periplasm]. 4-Hydroxybenzoate transport (extracellular), encoded by fig_511145_12_peg_2703_b2605_VBIEscCol129921_2703_ or fig_511145_12_peg_3665_b3552_VBIEscCol129921_3665_.
- N-Acetylneuraminate [extracellular space] ⇌ N-Acetylneuraminate [periplasm]. N-acetylneuraminate transport via diffusion (extracellular to periplasm), encoded by fig_511145_12_peg_2304_b2215_VBIEscCol129921_2304_ or fig_511145_12_peg_4451_b4311_VBIEscCol129921_4451_ or fig_511145_12_peg_576_VBIEscCol129921_0576_ or fig_511145_12_peg_961_b0929_VBIEscCol129921_0961_.
- Adenosine [extracellular space] ⇌ Adenosine [periplasm]. Adenosine transport via diffusion (extracellular to periplasm), encoded by fig_511145_12_peg_427_b0411_VBIEscCol129921_0427_.
- Arsenate [extracellular space] ⇌ Arsenate [periplasm]. Arsenate transporter (extracellular to periplasm), encoded by fig_511145_12_peg_2703_b2605_VBIEscCol129921_2703_ or fig_511145_12_peg_3665_b3552_VBIEscCol129921_3665_.
- Butanol [extracellular space] ⇌ Butanol [periplasm]. Butanol transport via diffusion (extracellular to periplasm), encoded by fig_511145_12_peg_2703_b2605_VBIEscCol129921_2703_ or fig_511145_12_peg_3665_b3552_VBIEscCol129921_3665_.
- Chloramphenicol [periplasm] + H+ [periplasm] → Chloramphenicol [extracellular space] + H+ [cytosol]. Chloramphenicol transport via TolC system, encoded by (fig_511145_12_peg_2564_b2470_VBIEscCol129921_2564_ and fig_511145_12_peg_3127_b3035_VBIEscCol129921_3127_) or (fig_511145_12_peg_2564_b2470_VBIEscCol129921_2564_ and fig_511145_12_peg_481_b0463_VBIEscCol129921_0481_) or (fig_511145_12_peg_3127_b3035_VBIEscCol129921_3127_ and fig_511145_12_peg_481_b0463_VBIEscCol129921_0481_) or (fig_511145_12_peg_2564_b2470_VBIEscCol129921_2564_ and fig_511145_12_peg_3127_b3035_VBIEscCol129921_3127_ and fig_511145_12_peg_481_b0463_VBIEscCol129921_0481_) or (fig_511145_12_peg_3127_b3035_VBIEscCol129921_3127_ and fig_511145_12_peg_3622_b3514_VBIEscCol129921_3622_ and fig_511145_12_peg_481_b0463_VBIEscCol129921_0481_) or (fig_511145_12_peg_3127_b3035_VBIEscCol129921_3127_ and fig_511145_12_peg_480_b0462_VBIEscCol129921_0480_ and fig_511145_12_peg_481_b0463_VBIEscCol129921_0481_).
- Chromate [extracellular space] ⇌ Chromate [periplasm]. Cromate transport via diffusion (extracellular to periplasm), encoded by fig_511145_12_peg_2703_b2605_VBIEscCol129921_2703_ or fig_511145_12_peg_3665_b3552_VBIEscCol129921_3665_.
- Deoxyadenosine [extracellular space] ⇌ Deoxyadenosine [periplasm]. Deoxyadenosine transport via diffusion (extracellular to periplasm), encoded by fig_511145_12_peg_427_b0411_VBIEscCol129921_0427_.
- Deoxycytidine [extracellular space] ⇌ Deoxycytidine [periplasm]. Deoxycytidine transport via diffusion (extracellular to periplasm), encoded by fig_511145_12_peg_427_b0411_VBIEscCol129921_0427_.
- Dodecanoate (n-C12:0) [extracellular space] → Dodecanoate (n-C12:0) [periplasm]. Fatty acid (dodecanoate) transport via facilitated irreversible diffusion (extracellular to periplasm), encoded by fig_511145_12_peg_2440_b2344_VBIEscCol129921_2440_.
- Doxorubicin [periplasm] + H+ [periplasm] → Doxorubicin [extracellular space] + H+ [cytosol]. Doxorubicin transport via TolC system, encoded by (fig_511145_12_peg_2564_b2470_VBIEscCol129921_2564_ and fig_511145_12_peg_3127_b3035_VBIEscCol129921_3127_) or (fig_511145_12_peg_2564_b2470_VBIEscCol129921_2564_ and fig_511145_12_peg_481_b0463_VBIEscCol129921_0481_) or (fig_511145_12_peg_3127_b3035_VBIEscCol129921_3127_ and fig_511145_12_peg_481_b0463_VBIEscCol129921_0481_) or (fig_511145_12_peg_2564_b2470_VBIEscCol129921_2564_ and fig_511145_12_peg_3127_b3035_VBIEscCol129921_3127_ and fig_511145_12_peg_481_b0463_VBIEscCol129921_0481_) or (fig_511145_12_peg_3127_b3035_VBIEscCol129921_3127_ and fig_511145_12_peg_3622_b3514_VBIEscCol129921_3622_ and fig_511145_12_peg_481_b0463_VBIEscCol129921_0481_) or (fig_511145_12_peg_3127_b3035_VBIEscCol129921_3127_ and fig_511145_12_peg_480_b0462_VBIEscCol129921_0480_ and fig_511145_12_peg_481_b0463_VBIEscCol129921_0481_).
- Deoxyuridine [extracellular space] ⇌ Deoxyuridine [periplasm]. Deoxyuridine transport via diffusion (extracellular to periplasm), encoded by fig_511145_12_peg_427_b0411_VBIEscCol129921_0427_.
- Fe(III)dicitrate [extracellular space] + H+ [periplasm] → Fe(III)dicitrate [periplasm] + H+ [cytosol]. Ferric-dicitrate transport via ton system (extracellular), encoded by fig_511145_12_peg_769_b0737_VBIEscCol129921_0769_ or (fig_511145_12_peg_1302_b1252_VBIEscCol129921_1302_ and fig_511145_12_peg_3101_b3006_VBIEscCol129921_3101_ and fig_511145_12_peg_4424_b4291_VBIEscCol129921_4424_) or (fig_511145_12_peg_1302_b1252_VBIEscCol129921_1302_ and fig_511145_12_peg_3100_b3005_VBIEscCol129921_3100_ and fig_511145_12_peg_3101_b3006_VBIEscCol129921_3101_ and fig_511145_12_peg_4424_b4291_VBIEscCol129921_4424_).
- Ferric 2,3-dihydroxybenzoylserine [extracellular space] + H+ [periplasm] → Ferric 2,3-dihydroxybenzoylserine [periplasm] + H+ [cytosol]. Ferric 2,3-dihydroxybenzoylserine transport via ton system (extracellular), encoded by fig_511145_12_peg_769_b0737_VBIEscCol129921_0769_ or (fig_511145_12_peg_2074_VBIEscCol129921_2074_ and fig_511145_12_peg_769_b0737_VBIEscCol129921_0769_) or (fig_511145_12_peg_1302_b1252_VBIEscCol129921_1302_ and fig_511145_12_peg_2239_b2155_VBIEscCol129921_2239_ and fig_511145_12_peg_3101_b3006_VBIEscCol129921_3101_) or (fig_511145_12_peg_1302_b1252_VBIEscCol129921_1302_ and fig_511145_12_peg_3100_b3005_VBIEscCol129921_3100_ and fig_511145_12_peg_3101_b3006_VBIEscCol129921_3101_) or (fig_511145_12_peg_1302_b1252_VBIEscCol129921_1302_ and fig_511145_12_peg_3101_b3006_VBIEscCol129921_3101_ and fig_511145_12_peg_832_b0805_VBIEscCol129921_0832_) or (fig_511145_12_peg_1302_b1252_VBIEscCol129921_1302_ and fig_511145_12_peg_2239_b2155_VBIEscCol129921_2239_ and fig_511145_12_peg_3100_b3005_VBIEscCol129921_3100_ and fig_511145_12_peg_3101_b3006_VBIEscCol129921_3101_) or (fig_511145_12_peg_1302_b1252_VBIEscCol129921_1302_ and fig_511145_12_peg_3100_b3005_VBIEscCol129921_3100_ and fig_511145_12_peg_3101_b3006_VBIEscCol129921_3101_ and fig_511145_12_peg_832_b0805_VBIEscCol129921_0832_).
- Fe-enterobactin [extracellular space] + H+ [periplasm] → Fe-enterobactin [periplasm] + H+ [cytosol]. Fe-enterobactin transport via ton system (extracellular), encoded by fig_511145_12_peg_769_b0737_VBIEscCol129921_0769_ or (fig_511145_12_peg_1302_b1252_VBIEscCol129921_1302_ and fig_511145_12_peg_3101_b3006_VBIEscCol129921_3101_ and fig_511145_12_peg_609_b0584_VBIEscCol129921_0609_) or (fig_511145_12_peg_1302_b1252_VBIEscCol129921_1302_ and fig_511145_12_peg_3100_b3005_VBIEscCol129921_3100_ and fig_511145_12_peg_3101_b3006_VBIEscCol129921_3101_ and fig_511145_12_peg_609_b0584_VBIEscCol129921_0609_).
- Ferroxamine [extracellular space] + H+ [periplasm] → Ferroxamine [periplasm] + H+ [cytosol]. Ferroxamine transport via ton system (extracellular), encoded by fig_511145_12_peg_769_b0737_VBIEscCol129921_0769_ or (fig_511145_12_peg_1302_b1252_VBIEscCol129921_1302_ and fig_511145_12_peg_156_b0150_VBIEscCol129921_0156_ and fig_511145_12_peg_3101_b3006_VBIEscCol129921_3101_) or (fig_511145_12_peg_1302_b1252_VBIEscCol129921_1302_ and fig_511145_12_peg_3100_b3005_VBIEscCol129921_3100_ and fig_511145_12_peg_3101_b3006_VBIEscCol129921_3101_) or (fig_511145_12_peg_1302_b1252_VBIEscCol129921_1302_ and fig_511145_12_peg_1517_b1451_VBIEscCol129921_1517_ and fig_511145_12_peg_3100_b3005_VBIEscCol129921_3100_ and fig_511145_12_peg_3101_b3006_VBIEscCol129921_3101_) or (fig_511145_12_peg_1302_b1252_VBIEscCol129921_1302_ and fig_511145_12_peg_156_b0150_VBIEscCol129921_0156_ and fig_511145_12_peg_3100_b3005_VBIEscCol129921_3100_ and fig_511145_12_peg_3101_b3006_VBIEscCol129921_3101_).
- Fusidic acid [periplasm] + H+ [periplasm] → Fusidic acid [extracellular space] + H+ [cytosol]. Fusidic acid transport via TolC system, encoded by (fig_511145_12_peg_2564_b2470_VBIEscCol129921_2564_ and fig_511145_12_peg_3127_b3035_VBIEscCol129921_3127_) or (fig_511145_12_peg_2564_b2470_VBIEscCol129921_2564_ and fig_511145_12_peg_481_b0463_VBIEscCol129921_0481_) or (fig_511145_12_peg_3127_b3035_VBIEscCol129921_3127_ and fig_511145_12_peg_481_b0463_VBIEscCol129921_0481_) or (fig_511145_12_peg_2564_b2470_VBIEscCol129921_2564_ and fig_511145_12_peg_3127_b3035_VBIEscCol129921_3127_ and fig_511145_12_peg_481_b0463_VBIEscCol129921_0481_) or (fig_511145_12_peg_3127_b3035_VBIEscCol129921_3127_ and fig_511145_12_peg_3622_b3514_VBIEscCol129921_3622_ and fig_511145_12_peg_481_b0463_VBIEscCol129921_0481_) or (fig_511145_12_peg_3127_b3035_VBIEscCol129921_3127_ and fig_511145_12_peg_480_b0462_VBIEscCol129921_0480_ and fig_511145_12_peg_481_b0463_VBIEscCol129921_0481_).
- Guanine [extracellular space] ⇌ Guanine [periplasm]. Guanine transport via diffusion (extracellular to periplasm), encoded by fig_511145_12_peg_2703_b2605_VBIEscCol129921_2703_ or fig_511145_12_peg_3665_b3552_VBIEscCol129921_3665_ or fig_511145_12_peg_427_b0411_VBIEscCol129921_0427_.
- Hexadecanoate (n-C16:0) [extracellular space] → Hexadecanoate (n-C16:0) [periplasm]. Hexadecanoate transport via facilitated irreversible diffusion (extracellular to periplasm), encoded by fig_511145_12_peg_2440_b2344_VBIEscCol129921_2440_.
- Hexadecenoate (n-C16:1) [extracellular space] → Hexadecenoate (n-C16:1) [periplasm]. Hexadecenoate transport via facilitated irreversible diffusion (extracellular to periplasm), encoded by fig_511145_12_peg_2440_b2344_VBIEscCol129921_2440_.
- 4-Hydroxyphenylacetate [extracellular space] ⇌ 4-Hydroxyphenylacetate [periplasm]. 4-hydroxyphenylacetate transport via diffusion (extracellular to periplasm), encoded by fig_511145_12_peg_1206_b1166_VBIEscCol129921_1206_ or fig_511145_12_peg_1439_b1377_VBIEscCol129921_1439_ or fig_511145_12_peg_1695_b1624_VBIEscCol129921_1695_ or fig_511145_12_peg_2043_VBIEscCol129921_2043_ or fig_511145_12_peg_2045_b4496_VBIEscCol129921_2045_ or fig_511145_12_peg_2304_b2215_VBIEscCol129921_2304_ or fig_511145_12_peg_243_b0241_VBIEscCol129921_0243_ or fig_511145_12_peg_407_b0394_VBIEscCol129921_0407_ or fig_511145_12_peg_576_VBIEscCol129921_0576_ or fig_511145_12_peg_961_b0929_VBIEscCol129921_0961_.
- Inosine [extracellular space] ⇌ Inosine [periplasm]. Inosine transport via diffusion (extracellular to periplasm), encoded by fig_511145_12_peg_427_b0411_VBIEscCol129921_0427_.
- Maltohexaose [extracellular space] → Maltohexaose [periplasm]. Maltohexaose transport via diffusion (extracellular to periplasm) irreversible, encoded by fig_511145_12_peg_4151_b4036_VBIEscCol129921_4151_.
- Maltopentaose [extracellular space] → Maltopentaose [periplasm]. MaltopentaoseMaltotriose transport via diffusion (extracellular to periplasm) irreversible, encoded by fig_511145_12_peg_4151_b4036_VBIEscCol129921_4151_.
- Maltose [extracellular space] → Maltose [periplasm]. MaltoseMaltotriose transport via diffusion (extracellular to periplasm) irreversible, encoded by fig_511145_12_peg_4151_b4036_VBIEscCol129921_4151_.
- Maltotriose [extracellular space] → Maltotriose [periplasm]. Maltotriose transport via diffusion (extracellular to periplasm) irreversible, encoded by fig_511145_12_peg_4151_b4036_VBIEscCol129921_4151_.
- Maltotetraose [extracellular space] → Maltotetraose [periplasm]. MaltotetraoseMaltotriose transport via diffusion (extracellular to periplasm) irreversible, encoded by fig_511145_12_peg_4151_b4036_VBIEscCol129921_4151_.
- H+ [periplasm] + Minocycline [periplasm] → H+ [cytosol] + Minocycline [extracellular space]. Minocycline transport via TolC system, encoded by (fig_511145_12_peg_2564_b2470_VBIEscCol129921_2564_ and fig_511145_12_peg_3127_b3035_VBIEscCol129921_3127_) or (fig_511145_12_peg_2564_b2470_VBIEscCol129921_2564_ and fig_511145_12_peg_481_b0463_VBIEscCol129921_0481_) or (fig_511145_12_peg_3127_b3035_VBIEscCol129921_3127_ and fig_511145_12_peg_481_b0463_VBIEscCol129921_0481_) or (fig_511145_12_peg_2564_b2470_VBIEscCol129921_2564_ and fig_511145_12_peg_3127_b3035_VBIEscCol129921_3127_ and fig_511145_12_peg_481_b0463_VBIEscCol129921_0481_) or (fig_511145_12_peg_3127_b3035_VBIEscCol129921_3127_ and fig_511145_12_peg_3622_b3514_VBIEscCol129921_3622_ and fig_511145_12_peg_481_b0463_VBIEscCol129921_0481_) or (fig_511145_12_peg_3127_b3035_VBIEscCol129921_3127_ and fig_511145_12_peg_480_b0462_VBIEscCol129921_0480_ and fig_511145_12_peg_481_b0463_VBIEscCol129921_0481_).
- Myo-Inositol hexakisphosphate [extracellular space] → Myo-Inositol hexakisphosphate [periplasm]. Myo-inositol phosphate transport via diffusion (extracellular to periplasm), no gene assigned.
- Nitrogen [extracellular space] ⇌ Nitrogen [periplasm]. Nitrogen exchange, diffusion (extra-organism to periplasm), encoded by fig_511145_12_peg_2703_b2605_VBIEscCol129921_2703_ or fig_511145_12_peg_3665_b3552_VBIEscCol129921_3665_.
- Octadecanoate (n-C18:0) [extracellular space] → Octadecanoate (n-C18:0) [periplasm]. Octadecanoate transport via facilitated irreversible diffusion (extracellular to periplasm), encoded by fig_511145_12_peg_2440_b2344_VBIEscCol129921_2440_.
- Octadecenoate (n-C18:1) [extracellular space] → Octadecenoate (n-C18:1) [periplasm]. Octadecenoate (n-C18:1) transport via facilitated irreversible diffusion (extracellular to periplasm), encoded by fig_511145_12_peg_2440_b2344_VBIEscCol129921_2440_.
- Oxalate [extracellular space] ⇌ Oxalate [periplasm]. Oxalate:Formate antiporter (extracellular to periplasm), encoded by fig_511145_12_peg_2703_b2605_VBIEscCol129921_2703_ or fig_511145_12_peg_3665_b3552_VBIEscCol129921_3665_.
- Protoheme [periplasm] → Protoheme [extracellular space]. Protoheme transport irreversible out via diffusion (periplasm to extracellular), no gene assigned.
- H+ [periplasm] + Salmochelin-S4-Fe-III [extracellular space] → H+ [cytosol] + Salmochelin-S4-Fe-III [periplasm]. Salmochelin S4 Fe III transport via ton system extracellular, encoded by (fig_511145_12_peg_1302_b1252_VBIEscCol129921_1302_ and fig_511145_12_peg_2239_b2155_VBIEscCol129921_2239_ and fig_511145_12_peg_3101_b3006_VBIEscCol129921_3101_) or (fig_511145_12_peg_1302_b1252_VBIEscCol129921_1302_ and fig_511145_12_peg_3100_b3005_VBIEscCol129921_3100_ and fig_511145_12_peg_3101_b3006_VBIEscCol129921_3101_) or (fig_511145_12_peg_1302_b1252_VBIEscCol129921_1302_ and fig_511145_12_peg_3101_b3006_VBIEscCol129921_3101_ and fig_511145_12_peg_609_b0584_VBIEscCol129921_0609_) or (fig_511145_12_peg_1302_b1252_VBIEscCol129921_1302_ and fig_511145_12_peg_2239_b2155_VBIEscCol129921_2239_ and fig_511145_12_peg_3100_b3005_VBIEscCol129921_3100_ and fig_511145_12_peg_3101_b3006_VBIEscCol129921_3101_) or (fig_511145_12_peg_1302_b1252_VBIEscCol129921_1302_ and fig_511145_12_peg_3100_b3005_VBIEscCol129921_3100_ and fig_511145_12_peg_3101_b3006_VBIEscCol129921_3101_ and fig_511145_12_peg_609_b0584_VBIEscCol129921_0609_) or (fig_511145_12_peg_2396_b2301_VBIEscCol129921_2396_ and fig_511145_12_peg_3872_b3747_VBIEscCol129921_3872_ and fig_511145_12_peg_3873_b3748_VBIEscCol129921_3873_ and fig_511145_12_peg_609_b0584_VBIEscCol129921_0609_).
- Toluene [extracellular space] ⇌ Toluene [periplasm]. Toluene  outer membrane porin transport, encoded by fig_511145_12_peg_2703_b2605_VBIEscCol129921_2703_ or fig_511145_12_peg_3665_b3552_VBIEscCol129921_3665_.
- Tetradecanoate (n-C14:0) [extracellular space] → Tetradecanoate (n-C14:0) [periplasm]. Tetradecanoate transport via facilitated irreversible diffusion (extracellular to periplasm), encoded by fig_511145_12_peg_2440_b2344_VBIEscCol129921_2440_.
- Tetradecenoate (n-C14:1) [extracellular space] → Tetradecenoate (n-C14:1) [periplasm]. Tetradecenoate transport via facilitated irreversible diffusion (extracellular to periplasm), encoded by fig_511145_12_peg_2440_b2344_VBIEscCol129921_2440_.
- H+ [periplasm] + Tetracycline [periplasm] → H+ [cytosol] + Tetracycline [extracellular space]. Tetracycline transport via TolC system, encoded by (fig_511145_12_peg_2564_b2470_VBIEscCol129921_2564_ and fig_511145_12_peg_3127_b3035_VBIEscCol129921_3127_) or (fig_511145_12_peg_2564_b2470_VBIEscCol129921_2564_ and fig_511145_12_peg_481_b0463_VBIEscCol129921_0481_) or (fig_511145_12_peg_3127_b3035_VBIEscCol129921_3127_ and fig_511145_12_peg_481_b0463_VBIEscCol129921_0481_) or (fig_511145_12_peg_2564_b2470_VBIEscCol129921_2564_ and fig_511145_12_peg_3127_b3035_VBIEscCol129921_3127_ and fig_511145_12_peg_481_b0463_VBIEscCol129921_0481_) or (fig_511145_12_peg_3127_b3035_VBIEscCol129921_3127_ and fig_511145_12_peg_3622_b3514_VBIEscCol129921_3622_ and fig_511145_12_peg_481_b0463_VBIEscCol129921_0481_) or (fig_511145_12_peg_3127_b3035_VBIEscCol129921_3127_ and fig_511145_12_peg_480_b0462_VBIEscCol129921_0480_ and fig_511145_12_peg_481_b0463_VBIEscCol129921_0481_).
- Uridine [extracellular space] ⇌ Uridine [periplasm]. Uridine transport via diffusion (extracellular to periplasm), encoded by fig_511145_12_peg_427_b0411_VBIEscCol129921_0427_.
- Vanillate [extracellular space] ⇌ Vanillate [periplasm]. Vanillate transport via diffusion  extracellular to periplasm, no gene assigned.
- Novobiocin [extracellular space] ⇌ Novobiocin [periplasm]. Novobiocin transport via diffusion (extracellular to periplasm), spontaneous (no gene).
- H+ [periplasm] + Novobiocin [periplasm] → H+ [cytosol] + Novobiocin [extracellular space]. Novobiocin transport via TolC system, encoded by (fig_511145_12_peg_2564_b2470_VBIEscCol129921_2564_ and fig_511145_12_peg_3127_b3035_VBIEscCol129921_3127_) or (fig_511145_12_peg_2564_b2470_VBIEscCol129921_2564_ and fig_511145_12_peg_481_b0463_VBIEscCol129921_0481_) or (fig_511145_12_peg_3127_b3035_VBIEscCol129921_3127_ and fig_511145_12_peg_481_b0463_VBIEscCol129921_0481_) or (fig_511145_12_peg_2564_b2470_VBIEscCol129921_2564_ and fig_511145_12_peg_3127_b3035_VBIEscCol129921_3127_ and fig_511145_12_peg_481_b0463_VBIEscCol129921_0481_) or (fig_511145_12_peg_3127_b3035_VBIEscCol129921_3127_ and fig_511145_12_peg_3622_b3514_VBIEscCol129921_3622_ and fig_511145_12_peg_481_b0463_VBIEscCol129921_0481_) or (fig_511145_12_peg_3127_b3035_VBIEscCol129921_3127_ and fig_511145_12_peg_480_b0462_VBIEscCol129921_0480_ and fig_511145_12_peg_481_b0463_VBIEscCol129921_0481_).
- Rifampin [extracellular space] ⇌ Rifampin [periplasm]. Rifampin transport via diffusion (extracellular to periplasm), spontaneous (no gene).
- H+ [periplasm] + Rifampin [periplasm] → H+ [cytosol] + Rifampin [extracellular space]. Rifampin transport via TolC system, encoded by (fig_511145_12_peg_2564_b2470_VBIEscCol129921_2564_ and fig_511145_12_peg_3127_b3035_VBIEscCol129921_3127_) or (fig_511145_12_peg_2564_b2470_VBIEscCol129921_2564_ and fig_511145_12_peg_481_b0463_VBIEscCol129921_0481_) or (fig_511145_12_peg_3127_b3035_VBIEscCol129921_3127_ and fig_511145_12_peg_481_b0463_VBIEscCol129921_0481_) or (fig_511145_12_peg_2564_b2470_VBIEscCol129921_2564_ and fig_511145_12_peg_3127_b3035_VBIEscCol129921_3127_ and fig_511145_12_peg_481_b0463_VBIEscCol129921_0481_) or (fig_511145_12_peg_3127_b3035_VBIEscCol129921_3127_ and fig_511145_12_peg_3622_b3514_VBIEscCol129921_3622_ and fig_511145_12_peg_481_b0463_VBIEscCol129921_0481_) or (fig_511145_12_peg_3127_b3035_VBIEscCol129921_3127_ and fig_511145_12_peg_480_b0462_VBIEscCol129921_0480_ and fig_511145_12_peg_481_b0463_VBIEscCol129921_0481_).